output_orthofinder_from_HS (PaulineGHG/aucomana): peptidoglycan biosynthesis V (beta-lactam resistance)
Organism: an organism or community that the file does not name
4 reactions and 4 genes.

- UDP-N-acetyl-α-D-muramoyl-L-alanyl-γ-D-glutamyl-L-lysyl-D-alanine + di-trans,octa-cis-undecaprenyl phosphate => undecaprenyl-diphospho-N-acetylmuramoyl-L-alanyl-γ-D-glutamyl-L-lysyl- D-alanine + UMP in the cytosol. phospho-N-acetylmuramoyl-pentapeptide- transferase, encoded by c0105.
- undecaprenyl-diphospho-N-acetylmuramoyl-L-alanyl-γ-D-glutamyl-L-lysyl- D-alanine + UDP-N-acetyl-α-D-glucosamine => H+ + ditrans,octacis-undecaprenyldiphospho-N-acetyl-(N-acetylglucosaminyl)muramoyl-L-alanyl-γ-D-glutamyl-L-lysyl-D-alanine + UDP in the cytosol. undecaprenyldiphospho-muramoylpentapeptide beta-N-acetylglucosaminyltransferase, encoded by c0108.
- 2 ditrans,octacis-undecaprenyldiphospho-N-acetyl-(N-acetylglucosaminyl)muramoyl-L-alanyl-γ-D-isoglutaminyl-N-(β-D-asparaginyl)-L-lysyl-D-alanine => H+ + a peptidoglycan dimer (E. faecium, tetrapeptide) + di-trans,octa-cis-undecaprenyl diphosphate in the cytosol. peptidoglycan synthetase FtsI, encoded by (c0102) or (c0183).
- a peptidoglycan with (L-alanyl-γ-D-glutamyl-L-lysyl-D-alanyl-D-alanine) pentapeptide + ditrans,octacis-undecaprenyldiphospho-N-acetyl-(N-acetyl-β-D-glucosaminyl)muramoyl-L-alanyl-γ-D-glutamyl-L-lysyl-D-alanyl-D-alanine => di-trans,octa-cis-undecaprenyl diphosphate + a peptidoglycan with (L-alanyl-γ-D-glutamyl-L-lysyl-D-alanyl-D-alanine) pentapeptide in the cytosol. peptidoglycan synthetase FtsI, encoded by (c0102) or (c0183).